The Consensus Genome-Scale Metabolic Model of Yeast (hongzhonglu/digital_cell_course): Folate biosynthesis
Organism: Saccharomyces cerevisiae S288C
10 reactions and 8 genes.

1. 4-amino-4-deoxychorismate synthase (r_0066), EC 2.6.1.85
   chorismate + L-glutamine -> 4-amino-4-deoxychorismate + L-glutamate  (cytoplasm)
   Genes: ABZ1

2. 4-aminobenzoate synthase (r_0067), EC 4.1.3.38
   4-amino-4-deoxychorismate -> 4-aminobenzoate + H+ + pyruvate  (cytoplasm)
   Genes: ABZ2

3. dihydrofolate synthase (r_0346), EC 6.3.2.12
   7,8-dihydropteroate + ATP + L-glutamate -> ADP + dihydrofolic acid + H+ + phosphate  (cytoplasm)
   Genes: FOL3
   Evidence: PMID 11731153
   Note: MetaNetX ID curated (PR #220)

4. dihydrofolate reductase (r_0344), EC 1.5.1.3
   dihydrofolic acid + H+ + NADPH -> NADP(+) + THF  (cytoplasm)
   Genes: DFR1

5. dihydroneopterin aldolase (r_0347), EC 2.5.1.15, 2.7.6.3, 4.1.2.25
   7,8-dihydroneopterin -> 2-amino-6-(hydroxymethyl)-7,8-dihydropteridin-4-ol + glycolaldehyde  (mitochondrion)
   Genes: FOL1

6. dihydropteroate synthase (r_0350), EC 2.5.1.15, 2.7.6.3, 4.1.2.25
   2-amino-6-(hydroxymethyl)-7,8-dihydropteridin-4-ol + 4-aminobenzoate -> 7,8-dihydropteroate + H2O  (mitochondrion)
   Genes: FOL1
   Note: MetaNetX ID curated (PR #220)

7. GTP cyclohydrolase I (r_0524), EC 3.5.4.16
   GTP + H2O -> 7,8-dihydroneopterin 3'-triphosphate + formate + H+  (cytoplasm)
   Genes: FOL2

8. alkaline phosphatase (dihydroneopterin) (r_0188), EC 3.1.3.1, 3.1.3.54, 3.1.7.6
   7,8-dihydroneopterin 3'-triphosphate + 3 H2O -> 7,8-dihydroneopterin + 2 H+ + 3 phosphate  (cytoplasm)
   Genes: PHO8
   Note: MetaNetX ID curated (PR #220)

9. dihydroneopterin triphosphate pyrophosphatase (r_1744)
   7,8-dihydroneopterin 3'-triphosphate + H2O -> 7,8-dihydroneopterin 3'-phosphate + diphosphate + H+  (cytoplasm)

10. dihydroneopterin monophosphate dephosphorylase (r_0348), EC 3.6.-.-
   7,8-dihydroneopterin 3'-phosphate + H2O -> 7,8-dihydroneopterin + phosphate  (cytoplasm)
   Genes: GET3
   Note: MetaNetX ID curated (PR #220)

Genes: ABZ1, ABZ2, PHO8, DFR1, FOL3, FOL1, GET3, FOL2